One subsystem of Path2Models BMID000000140939, a genome-scale metabolic model of Lactobacillus johnsonii (strain CNCM I-12250 / La1 / NCC 533): 1 reaction and 1 gene.
The model assigns no subsystems; reactions are grouped by the KEGG pathway of their KEGG reaction, so a group may be only a fragment of its pathway. Arrows are two-way because the pipeline did not curate directions.

- CoA + 3-oxohexanoyl-CoA ⇌ acetyl-CoA(4-) + butanoyl-CoA in the intracellular. butanoyl-CoA:acetyl-CoA C-butanoyltransferase (EC 2.3.1.155, 2.3.1.16, 2.3.1.9), encoded by LJ1609.

Subsystem: Fatty acid elongation